One subsystem of SRR9220674.asm1 (Gibbons-Lab/2021_microbiome_course_data), a genome-scale metabolic model of an organism or community that the file does not name: 52 reactions and 24 genes.
The model file names no subsystems; reactions are grouped by the subsystem or pathway that their identifiers have in BiGG, VMH, KEGG or MetaCyc, so a group may be only a fragment of its pathway.

1. 2 methylbutanal dehydrogenase acid forming
   2 methylbutyraldehyde + H2O + NAD+ ⇌ 2 methyl butanoic acid + 2 H+ + NADH  (cytosol)

2. O3-Acetyl-L-serine acetate-lyase (adding hydrogen sulfide)
   O-Acetyl-L-serine + Reduced thioredoxin + Thiosulfate → Acetate + L-Cysteine + Sulfite + Oxidized thioredoxin + H+  (cytosol)
   Genes: k141_3_48

3. Aspartate transaminase
   2-Oxoglutarate + L-Cysteine → L-Glutamate + Mercaptopyruvate  (cytosol)
   Genes: k141_79_43

4. Aminopeptidase
   Ala L glu L + H2O ⇌ L-Alanine + L-Glutamate  (cytosol)
   Genes: k141_66_11

5. Aminopeptidase
   Ala-Gln + H2O ⇌ L-Alanine + L-Glutamine  (cytosol)
   Genes: k141_66_11

6. Aminopeptidase
   Ala L asp L + H2O ⇌ L-Alanine + L-Aspartate  (cytosol)
   Genes: k141_66_11

7. Aminopeptidase
   H2O + H+ + Met L ala L C8H16N2O3S ⇌ L-Alanine + L-Methionine  (cytosol)
   Genes: k141_66_11

8. Aminopeptidase
   Ala-L-Thr-L + H2O ⇌ L-Alanine + L-Threonine  (cytosol)
   Genes: k141_66_11

9. Aminopeptidase
   L-alanylglycine + H2O ⇌ L-Alanine + Glycine  (cytosol)
   Genes: k141_66_11

10. Aminopeptidase
   Ala-Leu + H2O ⇌ L-Alanine + L-Leucine  (cytosol)
   Genes: k141_66_11

11. Aminopeptidase
   Ala-His + H2O ⇌ L-Alanine + L-Histidine  (cytosol)
   Genes: k141_66_11

12. Gly-Leu aminopeptidase
   Gly-Leu + H2O ⇌ Glycine + L-Leucine + H+  (cytosol)
   Genes: k141_66_11

13. Aminopeptidase
   Gly asn L + H2O ⇌ L-Asparagine + Glycine  (cytosol)
   Genes: k141_66_11

14. Aminopeptidase
   Gly asp L + H2O ⇌ L-Aspartate + Glycine  (cytosol)
   Genes: k141_66_11

15. Argininosuccinate synthase, reversible
   L-Aspartate + ATP + L-Citrulline → AMP + N(omega)-(L-Arginino)succinate + Diphosphate + H+  (cytosol)
   Genes: k141_44_5

16. L-Aspartate 2-oxoglutarate aminotransferase
   L-Arogenate + Oxaloacetate ⇌ L-Aspartate + Prephenate + H+  (cytosol)
   Genes: k141_60_6

17. Aminopeptidase
   Gly-Gln + H2O ⇌ L-Glutamine + Glycine  (cytosol)
   Genes: k141_66_11

18. Carbamoyl-phosphate synthase (glutamine-hydrolysing)
   2 ATP + L-Glutamine + H2O + Bicarbonate → 2 ADP + Carbamoyl phosphate + L-Glutamate + 2 H+ + Phosphate  (cytosol)
   Genes: k141_56_46 and k141_56_47

19. Ornithine carbamoyltransferase
   Carbamoyl phosphate + Ornithine ⇌ L-Citrulline + H+ + Phosphate  (cytosol)
   Genes: k141_27_41

20. Aminopeptidase
   Gly glu L + H2O ⇌ L-Glutamate + Glycine  (cytosol)
   Genes: k141_66_11

21. Ornithine transacetylase, EC 2.3.1.35
   N2-Acetyl-L-ornithine + L-Glutamate ⇌ N-Acetyl-L-glutamate + Ornithine  (cytosol)
   Genes: k141_46_16

22. Acetylglutamate kinase
   N-Acetyl-L-glutamate + ATP → N-Acetyl-L-glutamyl 5-phosphate + ADP  (cytosol)
   Genes: k141_46_15

23. Aminopeptidase
   Gly-Met + H2O ⇌ Glycine + L-Methionine  (cytosol)
   Genes: k141_66_11

24. Gly-Cys aminopeptidase
   Gly-Cys + H2O ⇌ L-Cysteine + Glycine + H+  (cytosol)
   Genes: k141_66_11

25. Gly-Phe aminopeptidase
   Gly-Phe + H2O ⇌ Glycine + L-Phenylalanine + H+  (cytosol)
   Genes: k141_66_11

26. Gly-Try aminopeptidase
   Gly-Tyr + H2O ⇌ Glycine + L-Tyrosine + H+  (cytosol)
   Genes: k141_66_11

27. Pyridoxal-5-phosphate synthase
   Glyceraldehyde 3-phosphate + L-Glutamine + Alpha-D-Ribose 5-phosphate → L-Glutamate + 3 H2O + H+ + Phosphate + Pyridoxal 5'-phosphate  (cytosol)
   Genes: k141_32_57

28. Pyridoxal-5-phosphate synthase
   Glyceraldehyde 3-phosphate + L-Glutamine + D-Ribulose 5-phosphate → L-Glutamate + 3 H2O + H+ + Phosphate + Pyridoxal 5'-phosphate  (cytosol)
   Genes: k141_32_57 and k141_32_59

29. Phospho-threonine phosphatase
   H2O + L-Threonine O-3-phosphate ⇌ Phosphate + L-Threonine  (cytosol)
   Genes: k141_72_9

30. Aminopeptidase
   Gly pro L C7H12N2O3 + H2O → Glycine + H+ + L-Proline  (cytosol)
   Genes: k141_66_11

31. Aminopeptidase
   H2O + Proline-histidine-glutamine tripeptide → L-Glutamate + L-Histidine + L-Proline  (cytosol)
   Genes: k141_66_11

32. Aminopeptidase
   H2O + Lysine-glutamine-glycine tripeptide → L-Glutamate + Glycine + L-Lysine  (cytosol)
   Genes: k141_66_11

33. Aminopeptidase
   Glycine-glycine-glutamine tripeptide + H2O → L-Glutamine + 2 Glycine  (cytosol)
   Genes: k141_66_11

34. Aminopeptidase
   H2O + Serine-glutamine-glycine tripeptide → L-Glutamate + Glycine + L-Serine  (cytosol)
   Genes: k141_66_11

35. Aspartate-semialdehyde dehydrogenase
   4-Phospho-L-aspartate + NADPH + H+ ⇌ L-Aspartate 4-semialdehyde + NADP+ + Phosphate  (cytosol)
   Genes: k141_17_69

36. Cystathionine gamma-lyase
   O-Acetyl-L-serine + L-Homocysteine → Acetate + L-Cystathionine + H+  (cytosol)
   Genes: k141_45_52

37. 3-deoxy-D-arabino-heptulosonate 7-phosphate synthetase
   D-Erythrose 4-phosphate + H2O + Phosphoenolpyruvate → 2-Dehydro-3-deoxy-D-arabino-heptonate 7-phosphate + Phosphate  (cytosol)
   Genes: k141_63_11

38. 3-dehydroquinate synthase
   2-Dehydro-3-deoxy-D-arabino-heptonate 7-phosphate → 3-Dehydroquinate + Phosphate  (cytosol)
   Genes: k141_63_9

39. Homoserine kinase
   ATP + L-Homoserine → ADP + O-Phospho-L-homoserine + H+  (cytosol)
   Genes: k141_17_66

40. L-Histidinol NAD oxidoreductase
   L-Histidinol + NAD+ → H+ + L-Histidinal + NADH  (cytosol)
   Genes: k141_74_5

41. L-Histidinal NAD oxidoreductase
   H2O + L-Histidinal + NAD+ → 2 H+ + L-Histidine + NADH  (cytosol)
   Genes: k141_74_5

42. Phosphoribosyl-ATP pyrophosphatase
   H2O + 1-(5-Phosphoribosyl)-ATP → Diphosphate + 1-(5-Phosphoribosyl)-AMP + H+  (cytosol)
   Genes: k141_74_11

43. 3-phosphoshikimate 1-carboxyvinyltransferase
   Phosphoenolpyruvate + Shikimate 5-phosphate ⇌ 5-O-(1-Carboxyvinyl)-3-phosphoshikimate + Phosphate  (cytosol)
   Genes: k141_63_8

44. Chorismate synthase
   5-O-(1-Carboxyvinyl)-3-phosphoshikimate → Chorismate + Phosphate  (cytosol)
   Genes: k141_63_7

45. 2 oxobutanoyl coa phosphotransacetylation
   2-Methylbutanoyl-CoA + Phosphate → 2 methylbutanoyl p + CoA  (cytosol)
   Genes: k141_71_9

46. 2 methylbutanoyl p acyl kinase
   2 methylbutanoyl p + ADP → 2 methyl butanoic acid + ATP  (cytosol)
   Genes: k141_71_10

47. Isovaleryl coa phosphotransacetylation
   Isovaleryl-CoA + Phosphate → CoA + Isovaleryl phosphate  (cytosol)
   Genes: k141_71_9

48. Isovaleryl p acyl kinase
   ADP + Isovaleryl phosphate → 3 methylbutanoic acid + ATP  (cytosol)
   Genes: k141_71_10

49. Isobutyryl phosphotransacetylase
   Isobutyryl-CoA + Phosphate → CoA + Isobutyryl phosphate  (cytosol)
   Genes: k141_71_9

50. Isobutyryl p acyl kinase
   ADP + Isobutyryl phosphate → 2 methylpropanoic acid + ATP  (cytosol)
   Genes: k141_71_10

51. 2 methylpropanoic acid transport H symport
   2 methylpropanoic acid [cytosol] + H+ [cytosol] ⇌ 2 methylpropanoic acid [extracellular space] + H+ [extracellular space]

52. Phenylpyruvate oxidation chemical
   O2 + Phenylpyruvate → Benzaldehyde + H+ + Oxalate  (cytosol)

Subsystem: Amino Acid Metabolism